One carbon pool by folate in Stenotrophomonas maltophilia
Subsystem of 40324.967 (emmamglass/ProbioticsAndWomensHealth), a genome-scale metabolic model of Stenotrophomonas maltophilia. It holds 14 reactions and 13 genes.
The model file names no subsystems; reactions are grouped by the subsystem or pathway that their identifiers have in BiGG, VMH, KEGG or MetaCyc, so a group may be only a fragment of its pathway.
Gene identifiers with a prefix, such as sml:Smlt2069, appear to be sequence matches in KEGG and can belong to other species.

- H+ + 10-Formyltetrahydrofolate <=> H2O + 5-10-Methenyltetrahydrofolate in the cytosol. Methenyltetrahydrofolate Cyclohydrolase (EC 3.5.4.9), encoded by sml:Smlt2069.
- Tetrahydrofolate + N-Formyl-GAR + 2 H+ <=> 5-10-Methenyltetrahydrofolate + GAR + H2O in the cytosol. N2-Formyl-N1-(5-phospho-D-ribosyl)glycinamide formyltransferase (EC 2.1.2.2), encoded by smz:SMD_1045 or smz:SMD_1179.
- NADPH + 5-10-Methenyltetrahydrofolate <=> NADP + 5-10-Methylenetetrahydrofolate in the cytosol. Methylenetetrahydrofolate Dehydrogenase (Nadp+) (EC 1.5.1.5), encoded by sml:Smlt2069.
- 5-10-Methylenetetrahydrofolate + NADH + H+ <=> 5-Methyltetrahydrofolate + NAD in the cytosol. 5-Methyltetrahydrofolate:Nad+ Oxidoreductase (EC 1.5.1.20), encoded by smz:SMD_2257 or bbar:RHAL1_02630 or sten:CCR98_03415.
- NADPH + H+ + 5-10-Methylenetetrahydrofolate <=> NADP + 5-Methyltetrahydrofolate in the cytosol. 5,10-methylenetetrahydrofolate reductase (FADH)-(NADP) (EC 1.5.1.20), encoded by smz:SMD_2257 or bbar:RHAL1_02630 or sten:CCR98_03415.
- L-Methionyl-tRNA + 10-Formyltetrahydrofolate <=> N-Formylmethionyl-tRNA + H+ + Tetrahydrofolate in the cytosol. 10-Formyltetrahydrofolate:L-methionyl-tRNA N-formyltransferase (EC 2.1.2.9), encoded by sten:CCR98_18515 or exm:U719_10860.
- Folate + 2 NADPH + 2 H+ <=> 2 NADP + Tetrahydrofolate in the cytosol. 5,6,7,8-Tetrahydrofolate:Nadp+ Oxidoreductase (EC 1.5.1.3), encoded by buj:BurJV3_0676 or this:HZT40_08735.
- NADP + Tetrahydrofolate <=> NADPH + H+ + Dihydrofolate in the cytosol. 5,6,7,8-tetrahydrofolate:NADP+ oxidoreductase (EC 1.5.1.3), encoded by buj:BurJV3_0676 or this:HZT40_08735.
- Dihydrofolate + NAD <=> NADH + H+ + Folate in the cytosol. Dihydrofolate:NAD+ oxidoreductase (EC 1.5.1.3), encoded by buj:BurJV3_0676 or this:HZT40_08735.
- 2 NAD + Tetrahydrofolate <=> 2 NADH + 2 H+ + Folate in the cytosol. 5,6,7,8-Tetrahydrofolate:NAD+ oxidoreductase (EC 1.5.1.3), encoded by buj:BurJV3_0676 or this:HZT40_08735.
- NADP + Dihydrofolate <=> NADPH + H+ + Folate in the cytosol. Dihydrofolate:NADP+ oxidoreductase (EC 1.5.1.3), encoded by buj:BurJV3_0676 or this:HZT40_08735.
- NADH + H+ + Dihydrofolate <=> NAD + Tetrahydrofolate in the cytosol. 5,6,7,8-Tetrahydrofolate:NAD+ oxidoreductase (EC 1.5.1.3), encoded by buj:BurJV3_0676 or this:HZT40_08735.
- 5-Formyltetrahydrofolate + H+ => H2O + 5-10-Methenyltetrahydrofolate in the cytosol. RXN-6321 (EC 2.1.2.10), encoded by smz:SMD_3225 or hall:LC1Hm_2797.
- ATP + 5-Formyltetrahydrofolate => ADP + Phosphate + 5-10-Methenyltetrahydrofolate in the cytosol. 5-Formyltetrahydrofolate Cyclo-Ligase (EC 6.3.3.2), encoded by smt:Smal_3281.